Glutathione metabolism in Staphylococcus aureus M1037
Subsystem of AGORA2 Staphylococcus aureus M1037, a genome-scale metabolic model of Staphylococcus aureus M1037, version 2.01. It holds 6 reactions and 4 genes.

- L-3-Cyanoalanine + L-glutamate + H+ <=> gamma-Glutamyl-beta-cyanoalanine + H2O in the cytosol. (5-Glutamyl)-peptide:amino-acid 5-glutamyltransferase (EC 2.3.2.2), encoded by U5A_RS04845.
- L-3-Cyanoalanine + L-glutamate + 2 H+ => gamma-Glutamyl-3-aminopropiononitrile + CO2 + H2O in the cytosol. (5-Glutamyl)-peptide:amino-acid 5-glutamyltransferase (EC 2.3.2.2), encoded by U5A_RS04845.
- L-cysteinylglycine + H2O => L-cysteine + Glycine in the cytosol. Alanyl Aminopeptidase (Cys-Gly) (EC 3.4.11.1, 3.4.11.2, 3.4.11.23, 3.4.13.-, 3.4.13.18), encoded by U5A_RS13315 or U5A_RS08175 or U5A_RS11070.
- ATP + L-cysteine + L-glutamate => ADP + gamma-L-Glutamyl-L-cysteine + H+ + phosphate in the cytosol. Gamma-Glutamylcysteine Synthetase (EC 6.3.2.2), no gene assigned.
- ATP + gamma-L-Glutamyl-L-cysteine + Glycine => ADP + Reduced glutathione + H+ + phosphate in the cytosol. Glutathione Synthetase (EC 6.3.2.3), no gene assigned.
- L-cysteinylglycine + L-glutamate => Reduced glutathione + H2O in the cytosol. Gamma-glutamyltransferase (EC 2.3.2.2), encoded by U5A_RS04845.

Genes: U5A_RS04845, U5A_RS13315, U5A_RS08175, U5A_RS11070